One subsystem of AGORA2 Staphylococcus aureus M0769, a genome-scale metabolic model of Staphylococcus aureus M0769, version 2.01: 3 reactions and 3 genes.

- L-arabinitol + Nicotinamide adenine dinucleotide phosphate <-> L-arabinose + proton + Nicotinamide adenine dinucleotide phosphate - reduced in the cytosol. L-arabinitol:NADP oxidoreductase (EC 1.1.1.21), encoded by U3C_RS07290 or U3C_RS12425.
- L-Ribulose 5-phosphate <-> L-Xylulose 5-phosphate in the cytosol. L-ribulose-5-phosphate 3-epimerase (EC 5.1.3.22, 5.-.-.-), encoded by 1158695.3.1097_38.peg.
- Water + 2 Nicotinamide adenine dinucleotide + UDPglucose <-> 3 proton + 2 Nicotinamide adenine dinucleotide - reduced + UDP-D-glucuronate in the cytosol. UDPglucoseNAD+ oxidoreductase (EC 1.1.1.22), no gene assigned.

Genes: U3C_RS07290, U3C_RS12425, 1158695.3.1097_38.peg

Subsystem: Pentose and glucuronate interconversions